One subsystem of Generated by homology with MetaCyc database (JunGeng/Microbiota-D3), a genome-scale metabolic model of Streptococcus salivarius: 3 reactions and 4 genes.

reaction | equation | compartment | EC | gene rule | PMID
CDP-diacylglycerol glycerol-3-phosphate 3-phosphatidyltransferase;phosphatidylglycerophosphate synthase;CDP-diacylglycerol--glycerol-3-phosphate 3-phosphatidyltransferase;phosphatidylglycerolphosphate synthase | CDP-DAG + sn-glycerol 3-phosphate => CMP + 1-(3-sn-phosphatidyl)-sn-glycerol 3-phosphate + H+ | system | 2.7.8.5 | WP_002885640.1 | -
phosphatidylglycerophosphatase;phosphatidylglycerolphosphate phosphatase | 1-(3-sn-phosphatidyl)-sn-glycerol 3-phosphate + H2O => L-1-PHOSPHATIDYL-GLYCEROL + phosphate | system | 3.1.3.27 | WP_038675279.1 | -
cardiolipin synthase | 2 L-1-PHOSPHATIDYL-GLYCEROL => CARDIOLIPIN + glycerol | system | - | WP_038676223.1 or WP_072903585.1 | -

Genes: WP_038676223.1, WP_072903585.1, WP_002885640.1, WP_038675279.1

Subsystem: cardiolipin biosynthesis I